Acetobacter_nitrogenifigens_DSM_23921_SEED_model (sandialabs/RetSynth): Valine, leucine and isoleucine biosynthesis
Organism: Acetobacter nitrogenifigens DSM 23921 = NBRC 105050
10 reactions and 9 genes.
The model file names no subsystems; reactions are grouped by the subsystem or pathway that their identifiers have in BiGG, VMH, KEGG or MetaCyc, so a group may be only a fragment of its pathway.

reaction | equation | compartment | EC | gene rule | PMID
rxn03437_c0: 2 3 Dihydroxy 3 methylpentanoate hydro lyase | 2,3-Dihydroxy-3-methylvalerate => 3MOP + H2O | cytosol_0 | 4.2.1.9 | kb|g.206997.CDS.2701 | -
rxn03062_c0: 3-Isopropylmalate:NAD+ oxidoreductase | NAD + 3-Isopropylmalate <=> 2-isopropyl-3-oxosuccinate + H+ + NADH | cytosol_0 | 1.1.1.85 | kb|g.206997.CDS.2484 | -
rxn01208_c0: 2-Oxo-4-methyl-3-carboxypentanoate decarboxylation | 2-isopropyl-3-oxosuccinate + H+ => CO2 + 4MOP | cytosol_0 | - | unknown gene | -
rxn03435_c0: 2 3 Dihydroxy 3 methylpentanoate NADP oxidoreductase | NADP + 2,3-Dihydroxy-3-methylvalerate <=> H+ + (R)-3-Hydroxy-3-methyl-2-oxopentanoate + NADPH | cytosol_0 | 1.1.1.86 | kb|g.206997.CDS.212 | -
rxn03436_c0: (S)-2-Aceto-2-hydroxybutanoate:NADP+ oxidoreductase (isomerizing) | 2-Aceto-2-hydroxybutanoate <=> (R)-3-Hydroxy-3-methyl-2-oxopentanoate | cytosol_0 | 5.4.99.3 | kb|g.206997.CDS.212 | -
rxn00904_c0: L-Valine:pyruvate aminotransferase | Pyruvate + L-Valine <=> 3-Methyl-2-oxobutanoate + L-Alanine | cytosol_0 | 2.6.1.66 | kb|g.206997.CDS.1364 | -
rxn00902_c0: 3-Carboxy-3-hydroxy-4-methylpentanoate 3-methyl-2-oxobutanoate-lyase | 3-Methyl-2-oxobutanoate + H2O + Acetyl-CoA => H+ + 2-Isopropylmalate + CoA | cytosol_0 | 4.1.3.12 | kb|g.206997.CDS.1696 | -
rxn02789_c0: 2-Isopropylmalate hydro-lyase | 2-Isopropylmalate <=> 2-Isopropylmaleate + H2O | cytosol_0 | 4.2.1.33 | (kb|g.206997.CDS.3558 or kb|g.206997.CDS.267) or (kb|g.206997.CDS.375 or kb|g.206997.CDS.3051) | -
rxn02811_c0: 3-Isopropylmalate hydro-lyase | 3-Isopropylmalate <=> 2-Isopropylmaleate + H2O | cytosol_0 | 4.2.1.33 | (kb|g.206997.CDS.375 or kb|g.206997.CDS.3051) and (kb|g.206997.CDS.3558 or kb|g.206997.CDS.267) | -
rxn03068_c0: 2 3 Dihydroxy 3 methylbutanoate NADP oxidoreductase | NADP + 2,3-Dihydroxy-isovalerate <=> H+ + 2-Oxo-3-hydroxyisovalerate + NADPH | cytosol_0 | 1.1.1.86 | kb|g.206997.CDS.212 | -

Genes: kb|g.206997.CDS.1696, kb|g.206997.CDS.2701, kb|g.206997.CDS.2484, kb|g.206997.CDS.212, kb|g.206997.CDS.3558, kb|g.206997.CDS.267, kb|g.206997.CDS.375, kb|g.206997.CDS.3051, kb|g.206997.CDS.1364